AGORA2 Escherichia coli O26 H11 str 11368: Glutathione metabolism
Organism: Escherichia coli O26 H11 str 11368
8 reactions and 13 genes.

1. (5-Glutamyl)-peptide:amino-acid 5-glutamyltransferase, EC 2.3.2.2
   L-3-Cyanoalanine + L-glutamate + H+ ⇌ gamma-Glutamyl-beta-cyanoalanine + H2O  (cytosol)
   Genes: ECO26_RS23765

2. (5-Glutamyl)-peptide:amino-acid 5-glutamyltransferase, EC 2.3.2.2
   L-3-Cyanoalanine + L-glutamate + 2 H+ → gamma-Glutamyl-3-aminopropiononitrile + CO2 + H2O  (cytosol)
   Genes: ECO26_RS23765

3. Alanyl Aminopeptidase (Cys-Gly), EC 3.4.11.1, 3.4.11.2, 3.4.11.23, 3.4.13.-, 3.4.13.18
   L-cysteinylglycine + H2O → L-cysteine + Glycine  (cytosol)
   Genes: ECO26_RS00870 or ECO26_RS28625 or ECO26_RS17940 or ECO26_RS05580 or ECO26_RS01505 or ECO26_RS05040 or ECO26_RS18615 or (ECO26_RS05040 or ECO26_RS29150)

4. Gamma-Glutamylcysteine Synthetase, EC 6.3.2.2
   ATP + L-cysteine + L-glutamate → ADP + gamma-L-Glutamyl-L-cysteine + H+ + phosphate  (cytosol)
   Genes: ECO26_RS19640

5. Glutathione Synthetase, EC 6.3.2.3
   ATP + gamma-L-Glutamyl-L-cysteine + Glycine → ADP + Reduced glutathione + H+ + phosphate  (cytosol)
   Genes: ECO26_RS21185

6. Glutathione Peroxidase, EC 1.11.1.9
   2 Reduced glutathione + Hydrogen peroxide → Oxidized glutathione + 2 H2O  (cytosol)
   Genes: ECO26_RS12705

7. glutathione disulfide reductase, EC 1.8.1.7
   2 Reduced glutathione + NADP+ ⇌ Oxidized glutathione + H+ + NADPH  (cytosol)
   Genes: ECO26_RS24055

8. Gamma-glutamyltransferase, EC 2.3.2.2
   L-cysteinylglycine + L-glutamate → Reduced glutathione + H2O  (cytosol)
   Genes: ECO26_RS23765